One subsystem of Model Exported from COBRA Toolbox (hongzhonglu/yeast_GEM_multi_omics_analysis), a genome-scale metabolic model of Saccharomyces cerevisiae S288C: 4 reactions and 3 genes.

reaction | equation | compartment | EC | gene rule | PMID
aldehyde dehydrogenase (3-aminopropanal, NAD) | 3-aminopropanal + H2O + NAD -> beta-alanine + 2 H+ + NADH | cytoplasm | - | HFD1 or ALD3 or ALD2 | -
beta-alanine:2-oxoglutarate aminotransferase | 2-oxoglutarate + beta-alanine <-> L-glutamate + 3-oxopropanoate | cytoplasm | - | - | -
3-Oxopropanoate:NAD+ oxidoreductase (decarboxylating, CoA-acetylating) | coenzyme A + NAD + 3-oxopropanoate -> acetyl-CoA + carbon dioxide + NADH | cytoplasm | - | - | -
3-Oxopropanoate:NADP+ oxidoreductase (decarboxylating, CoA-acetylating) | coenzyme A + NADP(+) + 3-oxopropanoate -> acetyl-CoA + carbon dioxide + NADPH | cytoplasm | - | - | -

Genes: HFD1, ALD3, ALD2

Subsystem: Beta-alanine metabolism